ptrich_4.1 (samseaver/Biochem_Informed_Mechanistic_Gradient_Opt): One carbon pool by folate
Organism: an organism or community that the file does not name
8 reactions and 13 genes.
The model file names no subsystems; reactions are grouped by the subsystem or pathway that their identifiers have in BiGG, VMH, KEGG or MetaCyc, so a group may be only a fragment of its pathway.

reaction | equation | compartment | EC | gene rule | PMID
5,10-methylenetetrahydrofolate:NADP+ oxidoreductase | NADP + 5-10-Methylenetetrahydrofolate → NADPH + 5-10-Methenyltetrahydrofolate | stroma | 1.5.1.5 | Potri.006G114100 or Potri.011G098600 or Potri.014G080701 or Potri.002G157100 | -
5,10-Methenyltetrahydrofolate 5-hydrolase(decyclizing) | H2O + 5-10-Methenyltetrahydrofolate → H+ + 10-Formyltetrahydrofolate | stroma | 3.5.4.9 | Potri.006G114100 or Potri.011G098600 or Potri.014G080701 or Potri.002G157100 | -
5,10-Methenyltetrahydrofolate 5-hydrolase(decyclizing) | H+ + 10-Formyltetrahydrofolate → H2O + 5-10-Methenyltetrahydrofolate | stroma | 3.5.4.9 | - | -
S-Aminomethyldihydrolipoylprotein:(6S)-tetrahydrofolate | H2O + 5-10-Methenyltetrahydrofolate → H+ + 5-Formyltetrahydrofolate | stroma | 2.1.2.10 | Potri.002G109200 or Potri.006G232300 or Potri.005G170800 or Potri.010G254700 or Potri.002G090200 or Potri.008G002900 or Potri.001G212000 | -
S-Aminomethyldihydrolipoylprotein:(6S)-tetrahydrofolate | H+ + 5-Formyltetrahydrofolate → H2O + 5-10-Methenyltetrahydrofolate | stroma | 2.1.2.10 | - | -
5,10-methylenetetrahydrofolate:NADP+ oxidoreductase | NADPH + 5-10-Methenyltetrahydrofolate → NADP + 5-10-Methylenetetrahydrofolate | stroma | 1.5.1.5 | - | -
5-methyltetrahydrofolate:NAD+ oxidoreductase | NAD + 5-Methyltetrahydrofolate → NADH + H+ + 5-10-Methylenetetrahydrofolate | cytosol | 1.5.1.20 | Potri.007G147300 or Potri.017G000301 | -
5-methyltetrahydrofolate:NAD+ oxidoreductase | NADH + H+ + 5-10-Methylenetetrahydrofolate → NAD + 5-Methyltetrahydrofolate | cytosol | 1.5.1.20 | - | -

Genes: Potri.006G114100, Potri.011G098600, Potri.014G080701, Potri.002G157100, Potri.002G109200, Potri.006G232300, Potri.005G170800, Potri.010G254700, Potri.002G090200, Potri.008G002900, Potri.001G212000, Potri.007G147300, Potri.017G000301